Pathway: Metabolic pathways - Pan troglodytes (chimpanzee) (part 14 of 14)
KEGG pathway ptr01100
Organism: Pan troglodytes (chimpanzee) (Eukaryotes > Animals > Mammals > Primates)
Derived from the reference map by orthology, which does not show that the pathway is active here.

## Further reactions
* Prostaglandin F2alpha <=> Prostaglandin H2. Thioredoxin + Prostaglandin H2 <=> Thioredoxin disulfide + Prostaglandin F2alpha (R09506, EC 1.11.1.20). Catalysed by prostamide/prostaglandin F2alpha synthase: PRXL2B (744202).
* FADH2 <=> FAD. FAD + NADPH + H+ <=> FADH2 + NADP+ (R09520, EC 1.5.1.30). Catalysed by biliverdin reductase / flavin reductase: BLVRB.
* Phosphatidylinositol-3,4,5-trisphosphate <=> 1-Phosphatidyl-1D-myo-inositol 3,4-bisphosphate. Phosphatidylinositol-3,4,5-trisphosphate + H2O <=> 1-Phosphatidyl-1D-myo-inositol 3,4-bisphosphate + Orthophosphate (R09827, EC 3.1.3.36, 3.1.3.86). Catalysed by inositol polyphosphate 5-phosphatase INPP5B/F: INPP5B, OCRL; phosphatidylinositol-3,4,5-trisphosphate 5-phosphatase 1: INPP5D (470683); phosphatidylinositol-3,4,5-trisphosphate 5-phosphatase 2: INPPL1 (451403); inositol polyphosphate 5-phosphatase INPP5E: INPP5E; synaptojanin: SYNJ2, SYNJ1.
* Leukotriene C4 <=> Leukotriene D4. Leukotriene C4 + H2O <=> Leukotriene D4 + L-Glutamate (R09875, EC 3.4.19.14). Catalysed by gamma-glutamyltranspeptidase / glutathione hydrolase / leukotriene-C4 hydrolase: 100610580, GGTLC2, GGT5, GGT1, GGTLC1, GGT2P, 749018.
* 2,3-Epoxymenaquinone <=> Menaquinol. 2,3-Epoxymenaquinone + Gla protein + H2O <=> Menaquinol + Gla protein precursor + CO2 + Oxygen (R09991, EC 4.1.1.90). Catalysed by vitamin K-dependent gamma-carboxylase: GGCX.
* 2,3-Epoxymenaquinone <=> Menaquinone. 2,3-Epoxymenaquinone + Dithiothreitol <=> Menaquinone + Oxidized dithiothreitol + H2O (R09992, EC 1.17.4.4). Catalysed by vitamin-K-epoxide reductase (warfarin-sensitive): VKORC1, VKORC1L1.
* N-Acetylaspartylglutamylglutamate <=> N-Acetylaspartylglutamate. N-Acetylaspartylglutamylglutamate + H2O <=> N-Acetylaspartylglutamate + L-Glutamate (R10688, EC 3.4.17.21). Catalysed by glutamate carboxypeptidase II (folate hydrolase 1): 451185, FOLH1B (451475).
* N-Acetylaspartylglutamate <=> N-Acetyl-L-aspartate. ATP + N-Acetyl-L-aspartate + L-Glutamate <=> ADP + Orthophosphate + N-Acetylaspartylglutamate (R10678, EC 6.3.2.41, 6.3.2.42). Catalysed by beta-citrylglutamate/N-acetylaspartylglutamate synthase: RIMKLB; N-acetylaspartylglutamate/N-acetylaspartylglutamylglutamate synthase: RIMKLA (748944).
* N-Acetylaspartylglutamate <=> N-Acetyl-L-aspartate. N-Acetylaspartylglutamate + H2O <=> N-Acetyl-L-aspartate + L-Glutamate (R10687, EC 3.4.17.21). Catalysed by glutamate carboxypeptidase II (folate hydrolase 1): 451185, FOLH1B.
* N-Acetylaspartylglutamylglutamate <=> N-Acetylaspartylglutamate. ATP + N-Acetylaspartylglutamate + L-Glutamate <=> ADP + Orthophosphate + N-Acetylaspartylglutamylglutamate (R10693, EC 6.3.2.42). Catalysed by N-acetylaspartylglutamate/N-acetylaspartylglutamylglutamate synthase: RIMKLA.
* Very-long-chain (3R)-3-hydroxyacyl-CoA <=> Very-long-chain 3-oxoacyl-CoA. Very-long-chain (3R)-3-hydroxyacyl-CoA + NADP+ <=> Very-long-chain 3-oxoacyl-CoA + NADPH + H+ (R10826, EC 1.1.1.330). Catalysed by 17beta-estradiol 17-dehydrogenase / very-long-chain 3-oxoacyl-CoA reductase: HSD17B12.
* Very-long-chain (3R)-3-hydroxyacyl-CoA <=> Very-long-chain trans-2,3-dehydroacyl-CoA. Very-long-chain (3R)-3-hydroxyacyl-CoA <=> Very-long-chain trans-2,3-dehydroacyl-CoA + H2O (R10827, EC 4.2.1.134). Catalysed by very-long-chain (3R)-3-hydroxyacyl-CoA dehydratase: HACD1 (450331), HACD4 (744160), HACD2 (746499), HACD3 (747950).
* 1-Phosphatidyl-1D-myo-inositol 3,5-bisphosphate <=> 1-Phosphatidyl-1D-myo-inositol 5-phosphate. 1-Phosphatidyl-1D-myo-inositol 3,5-bisphosphate + H2O <=> 1-Phosphatidyl-1D-myo-inositol 5-phosphate + Orthophosphate (R10928, EC 3.1.3.95). Catalysed by myotubularin: MTM1; myotubularin-related protein 1/2: MTMR2 (451498), MTMR1 (465905); myotubularin-related protein 3/4: MTMR4 (455157), MTMR3 (458748); myotubularin-related protein 6/7/8: MTMR6 (452496), MTMR7 (464007), MTMR8 (465670); myotubularin-related protein 14: MTMR14 (460149).
* 1-Phosphatidyl-1D-myo-inositol 5-phosphate <=> 1-Phosphatidyl-D-myo-inositol 4,5-bisphosphate. ATP + 1-Phosphatidyl-1D-myo-inositol 5-phosphate <=> ADP + 1-Phosphatidyl-D-myo-inositol 4,5-bisphosphate (R05803, EC 2.7.1.149). Catalysed by 1-phosphatidylinositol-5-phosphate 4-kinase: PIP4K2C (467044), PIP4K2A (742458), PIP4K2B (746830).
* (S)-2-Aminobutanoate <=> 2-Oxobutanoate. (S)-2-Aminobutanoate + 2-Oxoglutarate <=> 2-Oxobutanoate + L-Glutamate (R10991, EC 2.6.1.42). Catalysed by branched-chain amino acid aminotransferase: BCAT2, BCAT1.
* (S)-2-Aminobutanoate <=> 2-Oxobutanoate. L-Alanine + 2-Oxobutanoate <=> Pyruvate + (S)-2-Aminobutanoate (R10992, EC 2.6.1.44). Catalysed by alanine-glyoxylate transaminase / (R)-3-amino-2-methylpropionate-pyruvate transaminase: AGXT2.
* (S)-2-Aminobutanoate <=> gamma-L-Glutamyl-L-2-aminobutyrate. ATP + L-Glutamate + (S)-2-Aminobutanoate <=> ADP + Orthophosphate + gamma-L-Glutamyl-L-2-aminobutyrate (R10993, EC 6.3.2.2). Catalysed by glutamate---cysteine ligase catalytic subunit: GCLC; glutamate---cysteine ligase regulatory subunit: GCLM.
* gamma-L-Glutamyl-L-2-aminobutyrate <=> Ophthalmate. ATP + gamma-L-Glutamyl-L-2-aminobutyrate + Glycine <=> ADP + Orthophosphate + Ophthalmate (R10994, EC 6.3.2.3). Catalysed by glutathione synthase: GSS.
* Isomaltose <=> D-Glucose. Isomaltose + H2O <=> alpha-D-Glucose + D-Glucose (R01718, EC 3.2.1.10). Catalysed by sucrase-isomaltase: SI.
* 1-Phosphatidyl-1D-myo-inositol 3,5-bisphosphate <=> 1-Phosphatidyl-1D-myo-inositol 3-phosphate. 1-Phosphatidyl-1D-myo-inositol 3,5-bisphosphate + H2O <=> 1-Phosphatidyl-1D-myo-inositol 3-phosphate + Orthophosphate (R12124, EC 3.1.3.-). Catalysed by phosphatidylinositol 3,5-bisphosphate 5-phosphatase: FIG4 (462932).
* Polyprenol <=> Dolichol. Dolichol + NADP+ <=> Polyprenol + NADPH + H+ (R12299, EC 1.3.1.94). Catalysed by 3-oxo-5-alpha-steroid 4-dehydrogenase 3 / polyprenol reductase: SRD5A3.
* Dolichol <=> Dolichyl phosphate. CTP + Dolichol <=> CDP + Dolichyl phosphate (R01018, EC 2.7.1.108). Catalysed by dolichol kinase: DOLK (107976791).
* Dolichol <=> Dolichal. Dolichol + NADP+ <=> Dolichal + NADPH + H+ (R13403, EC 1.1.1.441). Catalysed by polyprenol dehydrogenase [NAD(P)H]: DHRSX (112207529).
* Dolichal <=> ditrans,polycis-Polyprenal. Dolichal + NADP+ <=> ditrans,polycis-Polyprenal + NADPH + H+ (R13444, EC 1.3.1.94). Catalysed by 3-oxo-5-alpha-steroid 4-dehydrogenase 3 / polyprenol reductase: SRD5A3.
* C22972 <=> C22966 + Hexadecanoic acid. C22972 + H2O <=> C22966 + Hexadecanoic acid (R12687, EC 3.-.-.-). Catalysed by GPI inositol-deacylase: PGAP1.
* C22966 <=> C22967. C22966 + H2O <=> C22967 + Unsaturated fatty acid (R13395, EC 3.1.1.-). Catalysed by post-GPI attachment to proteins factor 3: PGAP3.
* Sialyl-3-paragloboside <=> IV4GalNAcb-SPG ganglioside. Sialyl-3-paragloboside + UDP-N-acetyl-D-galactosamine <=> IV4GalNAcb-SPG ganglioside + UDP (R13169, EC 2.4.1.165). Catalysed by beta-1,4-N-acetylgalactosaminyltransferase 2: B4GALNT2 (750651).
* Globo-H <=> Globo-A. Globo-H + UDP-N-acetyl-D-galactosamine <=> Globo-A + UDP (R13171, EC 2.4.1.40). Catalysed by histo-blood group ABO system transferase: ABO.
* Globo-H <=> Globo-B. Globo-H + UDP-D-galactose <=> Globo-B + UDP (R13172, EC 2.4.1.37). Catalysed by histo-blood group ABO system transferase: ABO.
* Type II A antigen <=> III3,IV2Fuca,IV3GalNAca-nLc4-Cer. Type II A antigen + GDP-L-fucose <=> III3,IV2Fuca,IV3GalNAca-nLc4-Cer + GDP (R13173, EC 2.4.1.65). Catalysed by galactoside 3(4)-fucosyltransferase 3: FUT3.
* 5alpha-Pregnane-3,20-dione <=> 5alpha-Pregnan-17alpha-ol-3,20-dione. 5alpha-Pregnane-3,20-dione + [Reduced NADPH---hemoprotein reductase] + Oxygen <=> 5alpha-Pregnan-17alpha-ol-3,20-dione + [Oxidized NADPH---hemoprotein reductase] + H2O (R13212, EC 1.14.14.19). Catalysed by steroid 17alpha-monooxygenase / 17alpha-hydroxyprogesterone deacetylase: CYP17A1.
* (GlcN)1 (Man)3 (EtN)2 (P)2 (protein)1 (Ino-P)1 <=> (GalNAc)1 (GlcN)1 (Man)3 (EtN)2 (P)2 (protein)1 (Ino-P)1. UDP-N-acetyl-D-galactosamine + G13046 <=> UDP + G13350 (R13390). Catalysed by post-GPI attachment to proteins factor 4: PGAP4 (100613016).
* (GalNAc)1 (GlcN)1 (Man)3 (EtN)2 (P)2 (protein)1 (Ino-P)1 <=> (Gal)1 (GalNAc)1 (GlcN)1 (Man)3 (EtN)2 (P)2 (protein)1 (Ino-P)1. UDP-D-galactose + G13350 <=> UDP + G13351 (R13391, EC 2.4.1.62). Catalysed by ganglioside galactosyltransferase: B3GALT4.
* Polyprenol <=> ditrans,polycis-Polyprenal. Polyprenol + NAD+ <=> ditrans,polycis-Polyprenal + NADH + H+ (R13402, EC 1.1.1.441). Catalysed by polyprenol dehydrogenase [NAD(P)H]: DHRSX.
* 21-Deoxycortisol <=> 11beta-Hydroxyandrost-4-ene-3,17-dione. 21-Deoxycortisol + [Reduced NADPH---hemoprotein reductase] + Oxygen <=> 11beta-Hydroxyandrost-4-ene-3,17-dione + Acetate + [Oxidized NADPH---hemoprotein reductase] + H2O (R13460, EC 1.14.14.32). Catalysed by steroid 17alpha-monooxygenase / 17alpha-hydroxyprogesterone deacetylase: CYP17A1.
* Acyl-[acyl-carrier protein] + Malonyl-[acyl-carrier protein] <=> 3-Oxoacyl-[acyl-carrier protein] + CO2 + Acyl-carrier protein (R02768, EC 2.3.1.179). Catalysed by 3-oxoacyl-[acyl-carrier-protein] synthase II: OXSM.

## Other genes on the map
* UQCRFS1 (741344): cytochrome b-c1 complex subunit Rieske, mitochondrial [K00411; EC 7.1.1.8]
* CYTB (807858): cytochrome b [K00412]
* CYC1 (472893): cytochrome c1, heme protein, mitochondrial [K00413]
* UQCRC1 (460348): cytochrome b-c1 complex subunit 1, mitochondrial [K00414]
* UQCRC2 (468094): cytochrome b-c1 complex subunit 2, mitochondrial [K00415]
* UQCRH (456466): cytochrome b-c1 complex subunit 6, mitochondrial [K00416]
* UQCRH (742376): cytochrome b-c1 complex subunit 6 [K00416]
* 107974919: ubiquinol-cytochrome c reductase subunit 7 [K00417]
* UQCRB (464294): cytochrome b-c1 complex subunit 7 [K00417]
* 743898: ubiquinol-cytochrome c reductase subunit 7 [K00417]
* UQCRQ (107974864): cytochrome b-c1 complex subunit 8 [K00418]
* UQCRQ (471631): ubiquinol-cytochrome c reductase complex III subunit VII [K00418]
* UQCR10 (735808): cytochrome b-c1 complex subunit 9 isoform X1 [K00419]
* 742582: ubiquinol-cytochrome c reductase subunit 9 [K00419]
* UQCR11 (743144): cytochrome b-c1 complex subunit 10 [K00420]
* SCD (450676): acyl-CoA desaturase [K00507; EC 1.14.19.1]
* SCD5 (461211): stearoyl-CoA desaturase 5 isoform X1 [K00507; EC 1.14.19.1]
* B3GAT1 (466859): galactosylgalactosylxylosylprotein 3-beta-glucuronosyltransferase 1 [K00735; EC 2.4.1.135]
* ST6GAL2 (450198): beta-galactoside alpha-2,6-sialyltransferase 2 [K00779; EC 2.4.3.1]
* ATP4A (747915): potassium-transporting ATPase alpha chain 1 [K01542; EC 7.2.2.19]
* ATP4B (738405): potassium-transporting ATPase subunit beta [K01543; EC 7.2.2.19]
* ATP12A (452489): potassium-transporting ATPase alpha chain 2 isoform X1 [K01544; EC 7.2.2.19]
* GLCE (453542): D-glucuronyl C5-epimerase [K01793; EC 5.1.3.17]
* ATP8 (807862): ATP synthase F0 subunit 8 [K02125]
* ATP6 (807859): ATP synthase F0 subunit 6 [K02126]
* ATP5PB (457109): ATP synthase F(0) complex subunit B1, mitochondrial [K02127]
* 104005313: F-type H+-transporting ATPase subunit c [K02128]
* ATP5MC2 (451943): ATP synthase F(0) complex subunit C2, mitochondrial isoform X2 [K02128]
* ATP5MC1 (455195): ATP synthase F(0) complex subunit C1, mitochondrial [K02128]
* 467320: F-type H+-transporting ATPase subunit c [K02128]
* ATP5MC3 (470584): ATP synthase F(0) complex subunit C3, mitochondrial [K02128]
* 745138: F-type H+-transporting ATPase subunit c [K02128]
* ATP5ME (129143827): F-type H+-transporting ATPase subunit e [K02129]
* ATP5ME (461042): ATP synthase subunit e, mitochondrial isoform X1 [K02129]
* 104006944: F-type H+-transporting ATPase subunit f [K02130]
* 466932: F-type H+-transporting ATPase subunit f [K02130]
* ATP5MF (736774): ATP synthase subunit f, mitochondrial isoform X2 [K02130]
* 740112: F-type H+-transporting ATPase subunit f [K02130]
* 740429: F-type H+-transporting ATPase subunit f [K02130]
* ATP5PF (744512): ATP synthase-coupling factor 6, mitochondrial isoform X1 [K02131]
* ATP5F1A (455397): ATP synthase subunit alpha, mitochondrial precursor [K02132]
* ATP5F1B (451999): ATP synthase subunit beta, mitochondrial [K02133; EC 7.1.2.2]
* ATP5F1D (742197): ATP synthase subunit delta, mitochondrial [K02134]
* ATP5F1E (100613526): ATP synthase subunit epsilon, mitochondrial [K02135]
* 735962: ATP synthase subunit epsilon-like protein [K02135]
* ATP5F1C (450294): ATP synthase subunit gamma, mitochondrial isoform X1 [K02136]
* ATP5PO (473976): ATP synthase subunit O, mitochondrial [K02137]
* 129135916: F-type H+-transporting ATPase subunit d [K02138]
* 467061: F-type H+-transporting ATPase subunit d [K02138]
* ATP5PD (736468): ATP synthase subunit d, mitochondrial [K02138]
* ATP5MGL (100615411): LOW QUALITY PROTEIN: ATP synthase subunit g 2, mitochondrial [K02140]
* ATP5MG (742541): ATP synthase subunit g, mitochondrial [K02140]
* ATP6V1H (740229): V-type proton ATPase subunit H isoform X1 [K02144]
* ATP6V1A (460590): V-type proton ATPase catalytic subunit A [K02145; EC 7.1.2.2]
* ATP6V0D2 (472809): V-type proton ATPase subunit d 2 [K02146]
* ATP6V0D1 (741872): V-type proton ATPase subunit d 1 [K02146]
* ATP6V1B2 (464033): V-type proton ATPase subunit B, brain isoform [K02147]
* ATP6V1B1 (470401): V-type proton ATPase subunit B, kidney isoform [K02147]
* ATP6V1C1 (464326): V-type proton ATPase subunit C 1 [K02148]
* ATP6V1C2 (744772): V-type proton ATPase subunit C 2 isoform X1 [K02148]
* ATP6V1D (452979): V-type proton ATPase subunit D [K02149]
* ATP6V1E2 (100612241): V-type proton ATPase subunit E 2 [K02150]
* ATP6V1E1 (458633): V-type proton ATPase subunit E 1 isoform X1 [K02150]
* 134807567: V-type H+-transporting ATPase subunit F [K02151]
* ATP6V1F (740972): V-type proton ATPase subunit F [K02151]
* ATP6V1G3 (469629): V-type proton ATPase subunit G 3 [K02152]
* ATP6V1G1 (473030): V-type proton ATPase subunit G 1 [K02152]
* ATP6V1G2 (744244): V-type proton ATPase subunit G 2 [K02152]
* ATP6V0E2 (463832): V-type proton ATPase subunit e 2 isoform X1 [K02153]
* ATP6V0E1 (740323): V-type proton ATPase subunit e 1 [K02153]
* ATP6V0A2 (452354): V-type proton ATPase 116 kDa subunit a isoform X1 [K02154]
* ATP6V0A1 (454685): V-type proton ATPase 116 kDa subunit a isoform X3 [K02154]
* ATP6V0A4 (463765): V-type proton ATPase 116 kDa subunit a [K02154]
* TCIRG1 (466895): V-type proton ATPase 116 kDa subunit a isoform X1 [K02154]
* ATP6V0C (453837): V-type proton ATPase 16 kDa proteolipid subunit [K02155]
* COX1 (807866): cytochrome c oxidase subunit I [K02256; EC 7.1.1.9]
* COX11 (748332): cytochrome c oxidase assembly protein COX11, mitochondrial isoform X1 [K02258]
* COX17 (100609675): cytochrome c oxidase copper chaperone [K02260]
* COX2 (807864): cytochrome c oxidase subunit II [K02261]
* COX3 (807869): cytochrome c oxidase subunit III [K02262]
* 100610650: LOW QUALITY PROTEIN: cytochrome c oxidase subunit 4 isoform 1 [K02263]
* COX4I1 (454391): cytochrome c oxidase subunit 4 isoform 1, mitochondrial [K02263]
* COX4I2 (469913): uncharacterized protein COX4I2 isoform X3 [K02263]
* COX5A (453750): cytochrome c oxidase subunit 5A, mitochondrial precursor [K02264]
* COX5B (741789): cytochrome c oxidase subunit 5B, mitochondrial [K02265]
* COX6A1 (100616508): cytochrome c oxidase subunit 6A1, mitochondrial [K02266]
* 462655: cytochrome c oxidase subunit 6a [K02266]
* COX6A2 (742678): cytochrome c oxidase subunit 6A2, mitochondrial [K02266]
* 112207846: cytochrome c oxidase subunit 6B1 [K02267]
* COX6B2 (469014): cytochrome c oxidase subunit 6B2 [K02267]
* COX6B1 (745426): cytochrome c oxidase subunit 6B1 [K02267]
* COX6C (741071): cytochrome c oxidase subunit 6C [K02268]
* COX7A1 (100609529): cytochrome c oxidase subunit 7A1, mitochondrial [K02270]
* 129143885: cytochrome c oxidase subunit 7a [K02270]
* COX7A2L (459181): cytochrome c oxidase subunit 7A-related protein, mitochondrial [K02270]
* COX7A2 (738626): cytochrome c oxidase subunit 7A2, mitochondrial [K02270]
* COX7B2 (100615314): cytochrome c oxidase subunit 7B2, mitochondrial [K02271]
* COX7B (465727): cytochrome c oxidase subunit 7B, mitochondrial [K02271]
* 107968018: cytochrome c oxidase subunit 7c [K02272]
* 107969751: cytochrome c oxidase subunit 7c [K02272]
* COX7C (739452): cytochrome c oxidase subunit 7C, mitochondrial precursor [K02272]
* 740780: cytochrome c oxidase subunit 7C [K02272]
* COX8C (100608033): cytochrome c oxidase subunit 8C [K02273]
* COX8A (742828): cytochrome c oxidase subunit 8A, mitochondrial precursor [K02273]
* FUOM (450853): fucose mutarotase isoform X8 [K02431; EC 5.1.3.29]
* GNPDA1 (738888): glucosamine-6-phosphate isomerase 1 isoform X1 [K02564; EC 3.5.99.6]
* GNPDA2 (740946): glucosamine-6-phosphate isomerase 2 isoform X1 [K02564; EC 3.5.99.6]
* NDST1 (462194): bifunctional heparan sulfate N-deacetylase/N-sulfotransferase 1 isoform X1 [K02576; EC 3.5.1.-, 2.8.2.8]
* NDST2 (738171): bifunctional heparan sulfate N-deacetylase/N-sulfotransferase 2 isoform X1 [K02577; EC 3.5.1.-, 2.8.2.8]
* NDST3 (471290): bifunctional heparan sulfate N-deacetylase/N-sulfotransferase 3 isoform X2 [K02578; EC 3.5.1.-, 2.8.2.8]
* NDST4 (471286): bifunctional heparan sulfate N-deacetylase/N-sulfotransferase 4 [K02579; EC 3.5.1.-, 2.8.2.8]
* SLC33A1 (460796): acetyl-coenzyme A transporter 1 isoform X1 [K03372; EC 2.3.1.-]
* ATP6V0B (100610064): V-type proton ATPase 21 kDa proteolipid subunit isoform X3 [K03661]
* ATP6AP1 (740281): V-type proton ATPase subunit S1 precursor [K03662]
* ST3GAL6 (460547): type 2 lactosamine alpha-2,3-sialyltransferase [K03792; EC 2.4.3.6]
* NDUFS4 (461878): NADH dehydrogenase [ubiquinone] iron-sulfur protein 4, mitochondrial precursor [K03937]
* 100613331: NADH dehydrogenase [ubiquinone] iron-sulfur protein 5-like [K03938]
* 107969209: NADH dehydrogenase [ubiquinone] iron-sulfur protein 5-like [K03938]
* NDUFS5 (456776): NADH dehydrogenase [ubiquinone] iron-sulfur protein 5 [K03938]
* NDUFS6 (742848): NADH dehydrogenase [ubiquinone] iron-sulfur protein 6, mitochondrial precursor [K03939]
* NDUFV3 (736470): NADH dehydrogenase [ubiquinone] flavoprotein 3, mitochondrial precursor [K03944]
* NDUFA1 (100608263): NADH dehydrogenase [ubiquinone] 1 alpha subcomplex subunit 1 [K03945]
* NDUFA2 (462119): NADH dehydrogenase [ubiquinone] 1 alpha subcomplex subunit 2 isoform X3 [K03946]
* NDUFA3 (100614219): NADH dehydrogenase [ubiquinone] 1 alpha subcomplex subunit 3 [K03947]
* COXFA4L2 (100609725): NADH dehydrogenase [ubiquinone] 1 alpha subcomplex subunit 4-like 2 isoform X1 [K03948]
* 107967339: NADH dehydrogenase (ubiquinone) 1 alpha subcomplex subunit 4 [K03948]
* 107968821: NADH dehydrogenase (ubiquinone) 1 alpha subcomplex subunit 4 [K03948]
* 107970442: NADH dehydrogenase (ubiquinone) 1 alpha subcomplex subunit 4 [K03948]
* 107971002: NADH dehydrogenase (ubiquinone) 1 alpha subcomplex subunit 4 [K03948]
* 129138685: NADH dehydrogenase (ubiquinone) 1 alpha subcomplex subunit 4 [K03948]
* 739861: cytochrome c oxidase subunit NDUFA4-like [K03948]
* COXFA4 (741211): cytochrome c oxidase subunit NDUFA4 [K03948]
* NDUFA5 (463686): NADH dehydrogenase [ubiquinone] 1 alpha subcomplex subunit 5 [K03949]
* NDUFA6 (458981): NADH dehydrogenase [ubiquinone] 1 alpha subcomplex subunit 6 [K03950]
* NDUFA7 (743262): NADH dehydrogenase [ubiquinone] 1 alpha subcomplex subunit 7 [K03951]
* NDUFA8 (464897): NADH dehydrogenase [ubiquinone] 1 alpha subcomplex subunit 8 [K03952]
* NDUFA9 (451766): NADH dehydrogenase [ubiquinone] 1 alpha subcomplex subunit 9, mitochondrial precursor [K03953]
* NDUFA10 (470696): NADH dehydrogenase [ubiquinone] 1 alpha subcomplex subunit 10, mitochondrial precursor [K03954]
* NDUFAB1 (744435): acyl carrier protein, mitochondrial precursor [K03955]
* NDUFA11 (739803): NADH dehydrogenase [ubiquinone] 1 alpha subcomplex subunit 11 [K03956]
* 129143618: NADH dehydrogenase (ubiquinone) 1 beta subcomplex subunit 1 [K03957]
* NDUFB1 (453115): NADH dehydrogenase [ubiquinone] 1 beta subcomplex subunit 1 [K03957]
* NDUFB2 (463780): NADH dehydrogenase [ubiquinone] 1 beta subcomplex subunit 2, mitochondrial precursor [K03958]
* 107968313: NADH dehydrogenase [ubiquinone] 1 beta subcomplex subunit 3-like [K03959]
* NDUFB3 (459871): NADH dehydrogenase [ubiquinone] 1 beta subcomplex subunit 3 [K03959]
* NDUFB4 (460612): NADH dehydrogenase [ubiquinone] 1 beta subcomplex subunit 4 [K03960]
* 461194: NADH dehydrogenase (ubiquinone) 1 beta subcomplex subunit 4 [K03960]
* NDUFB5 (471008): NADH dehydrogenase [ubiquinone] 1 beta subcomplex subunit 5, mitochondrial precursor [K03961]
* NDUFB6 (100611615): NADH dehydrogenase [ubiquinone] 1 beta subcomplex subunit 6 [K03962]
* NDUFB7 (468748): NADH dehydrogenase [ubiquinone] 1 beta subcomplex subunit 7 [K03963]
* NDUFB8 (744716): NADH dehydrogenase [ubiquinone] 1 beta subcomplex subunit 8, mitochondrial precursor [K03964]
* NDUFB9 (464380): NADH dehydrogenase [ubiquinone] 1 beta subcomplex subunit 9 [K03965]
* NDUFB10 (746648): NADH dehydrogenase [ubiquinone] 1 beta subcomplex subunit 10 [K03966]
* NDUFC1 (461494): NADH dehydrogenase [ubiquinone] 1 subunit C1, mitochondrial [K03967]
* NDUFC2 (451445): NADH dehydrogenase [ubiquinone] 1 subunit C2 [K03968]
* GPAA1 (472892): glycosylphosphatidylinositol anchor attachment 1 protein [K05289]
* PIGK (456962): GPI-anchor transamidase [K05290]
* PIGS (455029): GPI transamidase component PIG-S [K05291]
* PIGT (458282): GPI transamidase component PIG-T isoform X1 [K05292]
* PIGU (458193): phosphatidylinositol glycan anchor biosynthesis class U protein precursor [K05293]
* 104002760: cytochrome c [K08738]
* 107967209: cytochrome c-like [K08738]
* 107967841: cytochrome c-like [K08738]
* 107970561: cytochrome c [K08738]
* 107972317: cytochrome c-like [K08738]
* 107973044: cytochrome c-like isoform X1 [K08738]
* 112204199: cytochrome c-like [K08738]
* 129135691: cytochrome c [K08738]
* 129137450: cytochrome c [K08738]
* 742456: cytochrome c-like [K08738]
* CYCS (744779): cytochrome c [K08738]
* B4GALNT3 (451738): beta-1,4-N-acetylgalactosaminyltransferase 3 isoform X1 [K09656; EC 2.4.1.244]
* B4GALNT4 (450920): N-acetyl-beta-glucosaminyl-glycoprotein 4-beta-N-acetylgalactosaminyltransferase 1 isoform X1 [K09657; EC 2.4.1.244]
* CHST8 (468819): carbohydrate sulfotransferase 8 isoform X1 [K09672; EC 2.8.2.-]
* CHST9 (468507): carbohydrate sulfotransferase 9 isoform X1 [K09673; EC 2.8.2.-]
* CHST10 (459446): carbohydrate sulfotransferase 10 isoform X1 [K09674; EC 2.8.2.-]
* B3GAT2 (462813): galactosylgalactosylxylosylprotein 3-beta-glucuronosyltransferase 2 [K10157; EC 2.4.1.135]
* FADS1 (451243): fatty acid desaturase 1 isoform X1 [K10224; EC 1.14.19.44]
* NDUFB11 (473588): NADH dehydrogenase [ubiquinone] 1 beta subcomplex subunit 11, mitochondrial precursor [K11351]
* NDUFA12 (452134): NADH dehydrogenase [ubiquinone] 1 alpha subcomplex subunit 12 [K11352]
* NDUFA13 (455877): NADH dehydrogenase [ubiquinone] 1 alpha subcomplex subunit 13 [K11353]
* PDHX (451120): pyruvate dehydrogenase protein X component, mitochondrial [K13997]
* PFKFB1 (465657): 6-phosphofructo-2-kinase/fructose-2, 6-bisphosphatase 1 isoform X1 [K19028; EC 2.7.1.105, 3.1.3.46]
* PFKFB2 (457687): 6-phosphofructo-2-kinase/fructose-2, 6-bisphosphatase 2 [K19029; EC 2.7.1.105, 3.1.3.46]
* PFKFB4 (460346): 6-phosphofructo-2-kinase/fructose-2, 6-bisphosphatase 4 isoform X4 [K19030; EC 2.7.1.105, 3.1.3.46]
* FAHD2A (104001063): fumarylacetoacetate hydrolase domain-containing protein 2A [K29029; EC 5.3.2.2]
* FAHD2B (459402): fumarylacetoacetate hydrolase domain-containing protein 2B isoform X1 [K29029; EC 5.3.2.2]
* 739847: LOW QUALITY PROTEIN: fumarylacetoacetate hydrolase domain-containing protein 2A [K29029; EC 5.3.2.2]

## Modules complete in this genome
* Steroid hormone biosynthesis, cholesterol => pregnenolone => progesterone (M00107)
* C21-Steroid hormone biosynthesis, progesterone => corticosterone/aldosterone (M00108)
* C21-Steroid hormone biosynthesis, progesterone => cortisol/cortisone (M00109)
* C19/C18-Steroid hormone biosynthesis, pregnenolone => androstenedione => estrone (M00110)
* Serine biosynthesis, glycerate-3P => serine (M00020)
* GABA (gamma-Aminobutyrate) shunt (M00027)
* Thyroid hormone biosynthesis, tyrosine => triiodothyronine/thyroxine (M00043)
* C10-C20 isoprenoid biosynthesis, non-plant eukaryotes (M00367)
* Urea cycle (M00029)
* Methionine degradation (M00035)
* Pyrimidine degradation, uracil => beta-alanine, thymine => 3-aminoisobutanoate (M00046)
* De novo purine biosynthesis, PRPP + glutamine => IMP (M00048)
* Adenine ribonucleotide biosynthesis, IMP => ADP,ATP (M00049)
* Guanine ribonucleotide biosynthesis, IMP => GDP,GTP (M00050)
* Pyrimidine ribonucleotide biosynthesis, UMP => UDP/UTP,CDP/CTP (M00052)
* Inositol phosphate metabolism, PI=> PIP2 => Ins(1,4,5)P3 => Ins(1,3,4,5)P4 (M00130)
* Inositol phosphate metabolism, Ins(1,3,4,5)P4 => Ins(1,3,4)P3 => myo-inositol (M00131)
* Inositol phosphate metabolism, Ins(1,3,4)P3 => phytate (M00132)
* Polyamine biosynthesis, arginine => ornithine => putrescine (M00134)
* Lysine degradation, lysine => saccharopine => acetoacetyl-CoA (M00032)
* Deoxyribonucleotide biosynthesis, ADP/GDP/CDP/UDP => dATP/dGTP/dCTP/dUTP (M00053)
* Methionine salvage pathway (M00034)
* Leucine degradation, leucine => acetoacetate + acetyl-CoA (M00036)
* beta-Oxidation, acyl-CoA synthesis (M00086)
* GABA biosynthesis, eukaryotes, putrescine => GABA (M00135)
* GPI-anchor biosynthesis, core oligosaccharide (M00065)
* Lactosylceramide biosynthesis (M00066)
* C1-unit interconversion, eukaryotes (M00141)
* NADH:ubiquinone oxidoreductase, mitochondria (M00142)
* N-glycan precursor biosynthesis (M00055)
* O-glycan biosynthesis, mucin type core (M00056)
* Glycosaminoglycan biosynthesis, linkage tetrasaccharide (M00057)
* Glycosaminoglycan biosynthesis, chondroitin sulfate backbone (M00058)
* Glycosaminoglycan biosynthesis, heparan sulfate backbone (M00059)
* Cysteine biosynthesis, homocysteine + serine => cysteine (M00338)
* Melatonin biosynthesis, animals, tryptophan => serotonin => melatonin (M00037)
* Tryptophan metabolism, tryptophan => kynurenine => 2-aminomuconate (M00038)
* Catecholamine biosynthesis, tyrosine => dopamine => noradrenaline => adrenaline (M00042)
* Tyrosine degradation, tyrosine => homogentisate (M00044)
* Histidine degradation, histidine => N-formiminoglutamate => glutamate (M00045)
* Creatine pathway (M00047)
* NADH dehydrogenase (ubiquinone) Fe-S protein/flavoprotein complex, mitochondria (M00143)
* NADH dehydrogenase (ubiquinone) 1 alpha subcomplex (M00146)
* NADH dehydrogenase (ubiquinone) 1 beta subcomplex (M00147)
* Succinate dehydrogenase (ubiquinone) (M00148)
* Citrate cycle, first carbon oxidation, oxaloacetate => 2-oxoglutarate (M00010)
* Citrate cycle, second carbon oxidation, 2-oxoglutarate => oxaloacetate (M00011)
* Glycolysis, core module involving three-carbon compounds (M00002)
* Gluconeogenesis, oxaloacetate => fructose-6P (M00003)
* Pentose phosphate pathway (Pentose phosphate cycle) (M00004)
* PRPP biosynthesis, ribose-5P => PRPP (M00005)
* Pentose phosphate pathway, oxidative phase, glucose-6P => ribulose-5P (M00006)
* Glycolysis (Embden-Meyerhof pathway), glucose => pyruvate (M00001)
* Glutathione biosynthesis, glutamate => glutathione (M00118)
* Fatty acid elongation in endoplasmic reticulum (M00415)
* Pentose phosphate pathway, non-oxidative phase, fructose-6P => ribose-5P (M00007)
* Citrate cycle (TCA cycle, Krebs cycle) (M00009)
* Cholecalciferol biosynthesis (M00103)
* Bile acid biosynthesis, cholesterol => cholate/chenodeoxycholate (M00104)
* Conjugated bile acid biosynthesis, cholate => taurocholate/glycocholate (M00106)
* Glucuronate pathway (uronate pathway) (M00014)
* Proline biosynthesis, glutamate => proline (M00015)
* Coenzyme A biosynthesis, pantothenate => CoA (M00120)
* C5 isoprenoid biosynthesis, mevalonate pathway (M00095)
* Acylglycerol degradation (M00098)
* Sphingosine biosynthesis (M00099)
* Sphingosine degradation (M00100)
* Cholesterol biosynthesis, FPP => cholesterol (M00101)
* Propanoyl-CoA metabolism, propanoyl-CoA => succinyl-CoA (M00741)
* Cytochrome bc1 complex respiratory unit (M00151)
* Cytochrome bc1 complex (M00152)
* Cytochrome c oxidase (M00154)
* UDP-Glc biosynthesis, Glc => UDP-Glc (M00549)
* Betaine biosynthesis, choline => betaine (M00555)
* Glycine cleavage system (M00621)
* Galactose degradation, Leloir pathway, galactose => alpha-D-glucose-1P (M00632)
* UDP-Gal biosynthesis, Gal => UDP-Gal (M00554)
* Sulfoglycolipids biosynthesis, ceramide/1-alkyl-2-acylglycerol => sulfatide/seminolipid (M00067)
* Glycosphingolipid biosynthesis, globo-series, LacCer => Gb4Cer (M00068)
* Glycosphingolipid biosynthesis, ganglio series, LacCer => GT3 (M00069)
* Glycosphingolipid biosynthesis, lacto-series, LacCer => Lc4Cer (M00070)
* Glycosphingolipid biosynthesis, neolacto-series, LacCer => nLc4Cer (M00071)
* N-glycosylation by oligosaccharyltransferase (M00072)
* N-glycan precursor trimming (M00073)
* N-glycan biosynthesis, complex type (M00075)
* Dermatan sulfate degradation (M00076)
* Chondroitin sulfate degradation (M00077)
* F-type ATPase, eukaryotes (M00158)
* V-type ATPase, eukaryotes (M00160)
* Heparan sulfate degradation (M00078)
* Keratan sulfate degradation (M00079)
* Fatty acid biosynthesis, initiation (M00082)
* Fatty acid biosynthesis, elongation (M00083)
* Pyruvate oxidation, pyruvate => acetyl-CoA (M00307)
* Fatty acid elongation in mitochondria (M00085)
* beta-Oxidation (M00087)
* Triacylglycerol biosynthesis (M00089)
* Phosphatidylcholine (PC) biosynthesis, choline => PC (M00090)
* Phosphatidylcholine (PC) biosynthesis, PE => PC (M00091)
* Phosphatidylethanolamine (PE) biosynthesis, ethanolamine => PE (M00092)
* Ceramide biosynthesis (M00094)
* beta-Oxidation, peroxisome, VLCFA (M00861)
* Fatty acid biosynthesis in mitochondria, animals (M00873)
* Heme biosynthesis, animals and fungi, glycine => heme (M00868)
* Tetrahydrobiopterin biosynthesis, GTP => BH4 (M00842)
* Arginine biosynthesis, ornithine => arginine (M00844)
* Glycogen degradation, glycogen => glucose-6P (M00855)
* Glycogen biosynthesis, glucose-1P => glycogen/starch (M00854)
* Lipoic acid biosynthesis, eukaryotes, octanoyl-ACP => dihydrolipoyl-H (M00882)
* Lipoic acid biosynthesis, animals and bacteria, octanoyl-ACP => dihydrolipoyl-H => dihydrolipoyl-E2 (M00883)
* Molybdenum cofactor biosynthesis, GTP => molybdenum cofactor (M00880)
* UDP-GlcNAc biosynthesis, eukaryotes, Fru-6P => UDP-GlcNAc (M00892)
* O-glycan biosynthesis, mannose type (core M3) (M00872)
* beta-Oxidation, peroxisome, tri/dihydroxycholestanoyl-CoA => choloyl/chenodeoxycholoyl-CoA (M00862)
* Pyrimidine deoxyribonucleotide biosynthesis, UDP => dTTP (M00938)
* Proline degradation, proline => glutamate (M00970)
* Proline metabolism (M00972)
* Guanine ribonucleotide degradation, GMP => Urate (M00959)
* CMP-Neu5Ac/Neu5Gc biosynthesis, animals, UDP-GlcNAc => CMP-Neu5Ac => CMP-Neu5Gc (M00955)
* Betaine metabolism, animals, betaine => glycine (M00974)
* Adenine ribonucleotide degradation, AMP => Urate (M00958)
* NAD biosynthesis, tryptophan => quinolinate => NAD (M00912)
* GDP-L-Fuc biosynthesis, GDP-Man => GDP-L-Fuc (M01016)
* C19-Steroid hormone biosynthesis (androgen backdoor pathway), pregnenolone => androsterone => dihydrotestosterone (M00977)
* GPI-anchor remodeling (M00983)
* UDP-GlcNAc biosynthesis, GlcNAc => UDP-GlcNAc (M01003)
* GDP-Man biosynthesis, Man => GDP-Man (M01015)
* GDP-L-Fuc biosynthesis, L-Fuc => GDP-L-Fuc (M01001)
* GDP-Man biosynthesis, Fru-6P => GDP-Man (M01000)
* C19-Steroid hormone biosynthesis, pregnenolone => testosterone => dihydrotestosterone (M00976)
